One subsystem of ecModel (SysBioChalmers/EnzymeConstrained_humanModels), a genome-scale metabolic model of Homo sapiens: 47 reactions and 11 genes.

- apo-[ACP] [cytosol] + CoA [cytosol] + 9.9206e-05 prot_Q9NRN7 [extracellular] -> [ACP] [cytosol] + PAP [cytosol]. (No1), encoded by AASDHPPT.
- ATP + pantetheine -> pmet_HMR_4715 in the mitochondria. (arm), encoded by PANK3 or PANK2 or PANK1 or PANK4.
- 0.00013103 prot_Q9H999 [extracellular] + pmet_HMR_4715 [mitochondria] -> ADP [mitochondria] + H+ [mitochondria] + phosphopantetheine [mitochondria]. (No1), encoded by PANK3.
- ATP [mitochondria] + H+ [mitochondria] + phosphopantetheine [mitochondria] + 6.109e-05 prot_Q13057 [extracellular] -> dephospho-CoA [mitochondria] + PPi [mitochondria]. (No1), encoded by COASY.
- ATP [mitochondria] + dephospho-CoA [mitochondria] + 6.109e-05 prot_Q13057 [extracellular] -> ADP [mitochondria] + CoA [mitochondria] + H+ [mitochondria]. (No1), encoded by COASY.
- 0.00013103 prot_Q9BZ23 [extracellular] + pmet_HMR_4715 [mitochondria] -> ADP [mitochondria] + H+ [mitochondria] + phosphopantetheine [mitochondria]. (No2), encoded by PANK2.
- 0.00013103 prot_Q8TE04 [extracellular] + pmet_HMR_4715 [mitochondria] -> ADP [mitochondria] + H+ [mitochondria] + phosphopantetheine [mitochondria]. (No3), encoded by PANK1.
- 0.00013103 prot_Q9NVE7 [extracellular] + pmet_HMR_4715 [mitochondria] -> ADP [mitochondria] + H+ [mitochondria] + phosphopantetheine [mitochondria]. (No4), encoded by PANK4.
- ATP + pantothenate -> pmet_HMR_4718 in the cytosol. (arm), encoded by PANK3 or PANK2 or PANK1 or PANK4.
- 0.00013103 prot_Q9H999 [extracellular] + pmet_HMR_4718 [cytosol] -> ADP [cytosol] + D-4-phosphopantothenate [cytosol] + H+ [cytosol]. (No1), encoded by PANK3.
- CTP [cytosol] + cysteine [cytosol] + D-4-phosphopantothenate [cytosol] + 0.00052411 prot_Q9HAB8 [extracellular] -> (R)-4-phosphopantothenoyl-cysteine [cytosol] + CMP [cytosol] + H+ [cytosol] + PPi [cytosol]. (No1), encoded by PPCS.
- (R)-4-phosphopantothenoyl-cysteine [cytosol] + H+ [cytosol] + 9.5785e-05 prot_Q96CD2 [extracellular] -> CO2 [cytosol] + phosphopantetheine [cytosol]. (No1), encoded by PPCDC.
- ATP [cytosol] + H+ [cytosol] + phosphopantetheine [cytosol] + 6.109e-05 prot_Q13057 [extracellular] -> dephospho-CoA [cytosol] + PPi [cytosol]. (No1), encoded by COASY.
- ATP [cytosol] + dephospho-CoA [cytosol] + 6.109e-05 prot_Q13057 [extracellular] -> ADP [cytosol] + CoA [cytosol] + H+ [cytosol]. (No1), encoded by COASY.
- dephospho-CoA [cytosol] + H2O [cytosol] + 4.2735e-07 prot_P22413 [extracellular] -> AMP [cytosol] + 2 H+ [cytosol] + phosphopantetheine [cytosol]. (No1), encoded by ENPP1.
- dephospho-CoA [cytosol] + PPi [cytosol] + 5.7238e-05 prot_Q13057 [extracellular] -> ATP [cytosol] + H+ [cytosol] + phosphopantetheine [cytosol]. (reversible) (No1), encoded by COASY.
- (R)-4-phosphopantothenoyl-cysteine + ADP + H+ -> pmet_HMR_4730 in the cytosol. (arm), encoded by PANK3 or PANK2 or PANK1 or PANK4.
- 1.0927 prot_Q9H999 [extracellular] + pmet_HMR_4730 [cytosol] -> ATP [cytosol] + N-pantothenoylcysteine [cytosol]. (No1), encoded by PANK3.
- H+ [cytosol] + N-pantothenoylcysteine [cytosol] + 2.1044e-05 prot_Q92947 [extracellular] -> CO2 [cytosol] + pantetheine [cytosol]. (No1), encoded by GCDH.
- ATP + pantetheine -> pmet_HMR_4714 in the cytosol. (arm), encoded by PANK3 or PANK2 or PANK1 or PANK4.
- pmet_HMR_4714 [cytosol] + 0.00013103 prot_Q9H999 [extracellular] -> ADP [cytosol] + H+ [cytosol] + phosphopantetheine [cytosol]. (No1), encoded by PANK3.
- pmet_HMR_4714 [cytosol] + 0.00013103 prot_Q9BZ23 [extracellular] -> ADP [cytosol] + H+ [cytosol] + phosphopantetheine [cytosol]. (No2), encoded by PANK2.
- pmet_HMR_4714 [cytosol] + 0.00013103 prot_Q8TE04 [extracellular] -> ADP [cytosol] + H+ [cytosol] + phosphopantetheine [cytosol]. (No3), encoded by PANK1.
- pmet_HMR_4714 [cytosol] + 0.00013103 prot_Q9NVE7 [extracellular] -> ADP [cytosol] + H+ [cytosol] + phosphopantetheine [cytosol]. (No4), encoded by PANK4.
- ATP + N-pantothenoylcysteine -> pmet_HMR_4730_REV in the cytosol. (reversible) (arm), encoded by PANK3 or PANK2 or PANK1 or PANK4.
- 0.00013103 prot_Q9H999 [extracellular] + pmet_HMR_4730_REV [cytosol] -> (R)-4-phosphopantothenoyl-cysteine [cytosol] + ADP [cytosol] + H+ [cytosol]. (reversible) (No1), encoded by PANK3.
- 0.00013103 prot_Q9BZ23 [extracellular] + pmet_HMR_4730_REV [cytosol] -> (R)-4-phosphopantothenoyl-cysteine [cytosol] + ADP [cytosol] + H+ [cytosol]. (reversible) (No2), encoded by PANK2.
- 0.00013103 prot_Q8TE04 [extracellular] + pmet_HMR_4730_REV [cytosol] -> (R)-4-phosphopantothenoyl-cysteine [cytosol] + ADP [cytosol] + H+ [cytosol]. (reversible) (No3), encoded by PANK1.
- 0.00013103 prot_Q9NVE7 [extracellular] + pmet_HMR_4730_REV [cytosol] -> (R)-4-phosphopantothenoyl-cysteine [cytosol] + ADP [cytosol] + H+ [cytosol]. (reversible) (No4), encoded by PANK4.
- 1.0927 prot_Q9BZ23 [extracellular] + pmet_HMR_4730 [cytosol] -> ATP [cytosol] + N-pantothenoylcysteine [cytosol]. (No2), encoded by PANK2.
- 1.0927 prot_Q8TE04 [extracellular] + pmet_HMR_4730 [cytosol] -> ATP [cytosol] + N-pantothenoylcysteine [cytosol]. (No3), encoded by PANK1.
- 1.0927 prot_Q9NVE7 [extracellular] + pmet_HMR_4730 [cytosol] -> ATP [cytosol] + N-pantothenoylcysteine [cytosol]. (No4), encoded by PANK4.
- 0.00013103 prot_Q9BZ23 [extracellular] + pmet_HMR_4718 [cytosol] -> ADP [cytosol] + D-4-phosphopantothenate [cytosol] + H+ [cytosol]. (No2), encoded by PANK2.
- 0.00013103 prot_Q8TE04 [extracellular] + pmet_HMR_4718 [cytosol] -> ADP [cytosol] + D-4-phosphopantothenate [cytosol] + H+ [cytosol]. (No3), encoded by PANK1.
- 0.00013103 prot_Q9NVE7 [extracellular] + pmet_HMR_4718 [cytosol] -> ADP [cytosol] + D-4-phosphopantothenate [cytosol] + H+ [cytosol]. (No4), encoded by PANK4.
- CoA [lysosome] + H2O [lysosome] + 1.1574e-06 prot_P11117 [extracellular] -> dephospho-CoA [lysosome] + Pi [lysosome]. (No1), encoded by ACP2.
- (R)-4-phosphopantothenoyl-cysteine + ADP + H+ -> pmet_HMR_4731 in the mitochondria. (arm), encoded by PANK3 or PANK2 or PANK1 or PANK4.
- 1.0927 prot_Q9H999 [extracellular] + pmet_HMR_4731 [mitochondria] -> ATP [mitochondria] + N-pantothenoylcysteine [mitochondria]. (No1), encoded by PANK3.
- ATP + N-pantothenoylcysteine -> pmet_HMR_4731_REV in the mitochondria. (reversible) (arm), encoded by PANK3 or PANK2 or PANK1 or PANK4.
- 0.00013103 prot_Q9H999 [extracellular] + pmet_HMR_4731_REV [mitochondria] -> (R)-4-phosphopantothenoyl-cysteine [mitochondria] + ADP [mitochondria] + H+ [mitochondria]. (reversible) (No1), encoded by PANK3.
- (R)-4-phosphopantothenoyl-cysteine [mitochondria] + H+ [mitochondria] + 9.5785e-05 prot_Q96CD2 [extracellular] -> CO2 [mitochondria] + phosphopantetheine [mitochondria]. (No1), encoded by PPCDC.
- 0.00013103 prot_Q9BZ23 [extracellular] + pmet_HMR_4731_REV [mitochondria] -> (R)-4-phosphopantothenoyl-cysteine [mitochondria] + ADP [mitochondria] + H+ [mitochondria]. (reversible) (No2), encoded by PANK2.
- 0.00013103 prot_Q8TE04 [extracellular] + pmet_HMR_4731_REV [mitochondria] -> (R)-4-phosphopantothenoyl-cysteine [mitochondria] + ADP [mitochondria] + H+ [mitochondria]. (reversible) (No3), encoded by PANK1.
- 0.00013103 prot_Q9NVE7 [extracellular] + pmet_HMR_4731_REV [mitochondria] -> (R)-4-phosphopantothenoyl-cysteine [mitochondria] + ADP [mitochondria] + H+ [mitochondria]. (reversible) (No4), encoded by PANK4.
- 1.0927 prot_Q9BZ23 [extracellular] + pmet_HMR_4731 [mitochondria] -> ATP [mitochondria] + N-pantothenoylcysteine [mitochondria]. (No2), encoded by PANK2.
- 1.0927 prot_Q8TE04 [extracellular] + pmet_HMR_4731 [mitochondria] -> ATP [mitochondria] + N-pantothenoylcysteine [mitochondria]. (No3), encoded by PANK1.
- 1.0927 prot_Q9NVE7 [extracellular] + pmet_HMR_4731 [mitochondria] -> ATP [mitochondria] + N-pantothenoylcysteine [mitochondria]. (No4), encoded by PANK4.

Subsystem: Pantothenate and CoA biosynthesis